One subsystem of bin18.mdl (vicru93/Community-scale-metabolic-modelling-in-AD), a genome-scale metabolic model of an organism or community that the file does not name: 14 reactions and 5 genes.
The model file names no subsystems; reactions are grouped by the subsystem or pathway that their identifiers have in BiGG, VMH, KEGG or MetaCyc, so a group may be only a fragment of its pathway.

- 2 5-Aminolevulinate -> 2 H2O + H+ + Porphobilinogen in the cytosol. 5-aminolevulinate hydro-lyase (adding 5-aminolevulinate and cyclizing; porphobilinogen-forming) (EC 4.2.1.24), encoded by bin18_SPAdes_re-assembly_contigs.fa_assembly.RAST.CDS.465 and bin18_SPAdes_re-assembly_contigs.fa_assembly.RAST.CDS.465_mRNA.
- H2O + 4 Porphobilinogen -> 4 NH3 + Hydroxymethylbilane in the cytosol. porphobilinogen:(4-[2-carboxyethyl]-3-[carboxymethyl]pyrrol-2-yl)methyltransferase (hydrolysing) (EC 2.5.1.61, 4.3.1.8), encoded by bin18_SPAdes_re-assembly_contigs.fa_assembly.RAST.CDS.467_mRNA and bin18_SPAdes_re-assembly_contigs.fa_assembly.RAST.CDS.467.
- Hydroxymethylbilane <-> H2O + UroporphyrinogenIII in the cytosol. Hydroxymethylbilane hydro-lyase(cyclizing) (EC 4.2.1.75), encoded by bin18_SPAdes_re-assembly_contigs.fa_assembly.RAST.CDS.466.
- 4 H+ + UroporphyrinogenIII -> 4 CO2 + CoproporphyrinogenIII in the cytosol. Uroporphyrinogen-III carboxy-lyase (EC 4.1.1.37), no gene assigned.
- CoproporphyrinogenIII + 2 S-Adenosyl-L-methionine -> 2 CO2 + 2 L-Methionine + ProtoporphyrinogenIX + 2 5'-Deoxyadenosine in the cytosol. coproporphyrinogen-III:S-adenosyl-L-methionine oxidoreductase(decarboxylating) (EC 1.3.98.3, 1.3.99.22), no gene assigned.
- NAD + Precorrin 2 -> Sirohydrochlorin + NADH + 2 H+ in the cytosol. S-Adenosyl-L-methionine:uroporphyrin-III C-methyltransferase (EC 1.3.1.76), no gene assigned.
- Sirohydrochlorin + Fe2+ -> 2 H+ + Siroheme in the cytosol. S-Adenosyl-L-methionine:uroporphyrin-III C-methyltransferase (EC 4.99.1.4), no gene assigned.
- ATP + H+ + Cobinamide -> Triphosphate + Adenosyl cobinamide in the cytosol. ATP:cobinamide Cobeta-adenosyltransferase (EC 2.5.1.17), no gene assigned.
- Adenosyl cobinamide + GTP -> GDP + H+ + Adenosyl cobinamide phosphate in the cytosol. rxn04413 (EC 2.7.1.156), no gene assigned.
- Adenosyl cobinamide phosphate + GTP -> Adenosylcobinamide-GDP + PPi + H+ in the cytosol. Adenosyl cobinamide phosphate guanyltransferase (EC 2.7.7.62), no gene assigned.
- alpha-Ribazole + Adenosylcobinamide-GDP -> H+ + GMP + Calomide in the cytosol. Adenosylcobalamin 5'-phosphate synthase (EC 2.7.8.26), no gene assigned.
- Nicotinate ribonucleotide + Dimethylbenzimidazole -> H+ + Niacin + alpha-Ribazole 5'-phosphate in the cytosol. Nicotinate-nucleotide:dimethylbenzimidazole phospho-D-ribosyltransferase (EC 2.4.2.21), no gene assigned.
- alpha-Ribazole 5'-phosphate + H2O -> alpha-Ribazole + Phosphate in the cytosol. alpha-ribazole 5-phosphate phosphatase (EC 3.1.3.73), no gene assigned.
- Protoporphyrin + Fe2+ -> Heme + 2 H+ in the cytosol. protoheme ferro-lyase (protoporphyrin-forming) (EC 4.99.1.1), no gene assigned.

Subsystem: Porphyrin and chlorophyll metabolism